A KEGG organism pathway
Organism: Edwardsiella ictaluri (Prokaryotes > Bacteria > Enterobacteria > Edwardsiella)
Genes are placed on KEGG's reference pathway by orthology. The organism may not use every step.

Reaction sequence 1
1) Acetyl-[acyl-carrier protein] + Malonyl-[acyl-carrier protein] => Acetoacetyl-[acp]. Acetyl-[acyl-carrier protein] + Malonyl-[acyl-carrier protein] <=> Acetoacetyl-[acp] + CO2 + Acyl-carrier protein (R04355, EC 2.3.1.179, 2.3.1.41). Catalysed by 3-oxoacyl-[acyl-carrier-protein] synthase I: NT01EI_2727; 3-oxoacyl-[acyl-carrier-protein] synthase II: NT01EI_2367.
2) Acetoacetyl-[acp] => (3R)-3-Hydroxybutanoyl-[acyl-carrier protein]. (3R)-3-Hydroxybutanoyl-[acyl-carrier protein] + NADP+ <=> Acetoacetyl-[acp] + NADPH + H+ (R04533, EC 1.1.1.100). Catalysed by 3-oxoacyl-[acyl-carrier protein] reductase: NT01EI_2369, NT01EI_2713.
3) (3R)-3-Hydroxybutanoyl-[acyl-carrier protein] => But-2-enoyl-[acyl-carrier protein]. (3R)-3-Hydroxybutanoyl-[acyl-carrier protein] <=> But-2-enoyl-[acyl-carrier protein] + H2O (R04428, EC 4.2.1.59). Catalysed by 3-hydroxyacyl-[acyl-carrier protein] dehydratase / trans-2-decenoyl-[acyl-carrier protein] isomerase: NT01EI_1388; 3-hydroxyacyl-[acyl-carrier-protein] dehydratase: NT01EI_0849.
4) But-2-enoyl-[acyl-carrier protein] => Butyryl-[acp]. Butyryl-[acp] + NAD+ <=> But-2-enoyl-[acyl-carrier protein] + NADH + H+ (R04429, EC 1.3.1.9). Catalysed by enoyl-[acyl-carrier protein] reductase / trans-2-enoyl-CoA reductase (NAD+): NT01EI_1823.
5) Butyryl-[acp] + Malonyl-[acyl-carrier protein] => 3-Oxohexanoyl-[acp]. Butyryl-[acp] + Malonyl-[acyl-carrier protein] <=> 3-Oxohexanoyl-[acp] + CO2 + Acyl-carrier protein (R04952, EC 2.3.1.179, 2.3.1.41). Catalysed by 3-oxoacyl-[acyl-carrier-protein] synthase I: NT01EI_2727; 3-oxoacyl-[acyl-carrier-protein] synthase II: NT01EI_2367.
6) 3-Oxohexanoyl-[acp] => (3R)-3-Hydroxyhexanoyl-[acyl-carrier protein]. (3R)-3-Hydroxyhexanoyl-[acyl-carrier protein] + NADP+ <=> 3-Oxohexanoyl-[acp] + NADPH + H+ (R04953, EC 1.1.1.100). Catalysed by 3-oxoacyl-[acyl-carrier protein] reductase: NT01EI_2369, NT01EI_2713.
7) (3R)-3-Hydroxyhexanoyl-[acyl-carrier protein] => trans-Hex-2-enoyl-[acp]. (3R)-3-Hydroxyhexanoyl-[acyl-carrier protein] <=> trans-Hex-2-enoyl-[acp] + H2O (R04954, EC 4.2.1.59). Catalysed by 3-hydroxyacyl-[acyl-carrier protein] dehydratase / trans-2-decenoyl-[acyl-carrier protein] isomerase: NT01EI_1388; 3-hydroxyacyl-[acyl-carrier-protein] dehydratase: NT01EI_0849.
8) trans-Hex-2-enoyl-[acp] => Hexanoyl-[acp]. Hexanoyl-[acp] + NAD+ <=> trans-Hex-2-enoyl-[acp] + NADH + H+ (R04955, EC 1.3.1.9). Catalysed by enoyl-[acyl-carrier protein] reductase / trans-2-enoyl-CoA reductase (NAD+): NT01EI_1823.
9) Hexanoyl-[acp] + Malonyl-[acyl-carrier protein] => 3-Oxooctanoyl-[acp]. Hexanoyl-[acp] + Malonyl-[acyl-carrier protein] <=> 3-Oxooctanoyl-[acp] + CO2 + Acyl-carrier protein (R04957, EC 2.3.1.179, 2.3.1.41). Catalysed by 3-oxoacyl-[acyl-carrier-protein] synthase I: NT01EI_2727; 3-oxoacyl-[acyl-carrier-protein] synthase II: NT01EI_2367.
10) 3-Oxooctanoyl-[acp] => (3R)-3-Hydroxyoctanoyl-[acyl-carrier protein]. (3R)-3-Hydroxyoctanoyl-[acyl-carrier protein] + NADP+ <=> 3-Oxooctanoyl-[acp] + NADPH + H+ (R04536, EC 1.1.1.100). Catalysed by 3-oxoacyl-[acyl-carrier protein] reductase: NT01EI_2369, NT01EI_2713.
11) (3R)-3-Hydroxyoctanoyl-[acyl-carrier protein] => trans-Oct-2-enoyl-[acp]. (3R)-3-Hydroxyoctanoyl-[acyl-carrier protein] <=> trans-Oct-2-enoyl-[acp] + H2O (R04537, EC 4.2.1.59). Catalysed by 3-hydroxyacyl-[acyl-carrier protein] dehydratase / trans-2-decenoyl-[acyl-carrier protein] isomerase: NT01EI_1388; 3-hydroxyacyl-[acyl-carrier-protein] dehydratase: NT01EI_0849.
12) trans-Oct-2-enoyl-[acp] => Octanoyl-[acp]. Octanoyl-[acp] + NAD+ <=> trans-Oct-2-enoyl-[acp] + NADH + H+ (R04958, EC 1.3.1.9). Catalysed by enoyl-[acyl-carrier protein] reductase / trans-2-enoyl-CoA reductase (NAD+): NT01EI_1823.
13) Octanoyl-[acp] + Malonyl-[acyl-carrier protein] => 3-Oxodecanoyl-[acp]. Octanoyl-[acp] + Malonyl-[acyl-carrier protein] <=> 3-Oxodecanoyl-[acp] + CO2 + Acyl-carrier protein (R04960, EC 2.3.1.179, 2.3.1.41). Catalysed by 3-oxoacyl-[acyl-carrier-protein] synthase I: NT01EI_2727; 3-oxoacyl-[acyl-carrier-protein] synthase II: NT01EI_2367.
14) 3-Oxodecanoyl-[acp] => (3R)-3-Hydroxydecanoyl-[acyl-carrier protein]. (3R)-3-Hydroxydecanoyl-[acyl-carrier protein] + NADP+ <=> 3-Oxodecanoyl-[acp] + NADPH (R04534, EC 1.1.1.100). Catalysed by 3-oxoacyl-[acyl-carrier protein] reductase: NT01EI_2369, NT01EI_2713.
15) (3R)-3-Hydroxydecanoyl-[acyl-carrier protein] => trans-Dec-2-enoyl-[acp]. (3R)-3-Hydroxydecanoyl-[acyl-carrier protein] <=> trans-Dec-2-enoyl-[acp] + H2O (R04535, EC 4.2.1.59). Catalysed by 3-hydroxyacyl-[acyl-carrier protein] dehydratase / trans-2-decenoyl-[acyl-carrier protein] isomerase: NT01EI_1388; 3-hydroxyacyl-[acyl-carrier-protein] dehydratase: NT01EI_0849.
16) trans-Dec-2-enoyl-[acp] => Decanoyl-[acp]. Decanoyl-[acp] + NAD+ <=> trans-Dec-2-enoyl-[acp] + NADH + H+ (R04961, EC 1.3.1.9). Catalysed by enoyl-[acyl-carrier protein] reductase / trans-2-enoyl-CoA reductase (NAD+): NT01EI_1823.
17) Decanoyl-[acp] + Malonyl-[acyl-carrier protein] => 3-Oxododecanoyl-[acp]. Decanoyl-[acp] + Malonyl-[acyl-carrier protein] <=> 3-Oxododecanoyl-[acp] + CO2 + Acyl-carrier protein (R04963, EC 2.3.1.179, 2.3.1.41). Catalysed by 3-oxoacyl-[acyl-carrier-protein] synthase I: NT01EI_2727; 3-oxoacyl-[acyl-carrier-protein] synthase II: NT01EI_2367.
18) 3-Oxododecanoyl-[acp] => (3R)-3-Hydroxydodecanoyl-[acyl-carrier protein]. (3R)-3-Hydroxydodecanoyl-[acyl-carrier protein] + NADP+ <=> 3-Oxododecanoyl-[acp] + NADPH + H+ (R04964, EC 1.1.1.100). Catalysed by 3-oxoacyl-[acyl-carrier protein] reductase: NT01EI_2369, NT01EI_2713.
19) (3R)-3-Hydroxydodecanoyl-[acyl-carrier protein] => trans-Dodec-2-enoyl-[acp]. (3R)-3-Hydroxydodecanoyl-[acyl-carrier protein] <=> trans-Dodec-2-enoyl-[acp] + H2O (R04965, EC 4.2.1.59). Catalysed by 3-hydroxyacyl-[acyl-carrier protein] dehydratase / trans-2-decenoyl-[acyl-carrier protein] isomerase: NT01EI_1388; 3-hydroxyacyl-[acyl-carrier-protein] dehydratase: NT01EI_0849.
20) trans-Dodec-2-enoyl-[acp] => Dodecanoyl-[acyl-carrier protein]. Dodecanoyl-[acyl-carrier protein] + NAD+ <=> trans-Dodec-2-enoyl-[acp] + NADH + H+ (R04724, EC 1.3.1.9). Catalysed by enoyl-[acyl-carrier protein] reductase / trans-2-enoyl-CoA reductase (NAD+): NT01EI_1823.
21) Dodecanoyl-[acyl-carrier protein] + Malonyl-[acyl-carrier protein] => 3-Oxotetradecanoyl-[acp]. Dodecanoyl-[acyl-carrier protein] + Malonyl-[acyl-carrier protein] <=> 3-Oxotetradecanoyl-[acp] + CO2 + Acyl-carrier protein (R04726, EC 2.3.1.179, 2.3.1.41). Catalysed by 3-oxoacyl-[acyl-carrier-protein] synthase I: NT01EI_2727; 3-oxoacyl-[acyl-carrier-protein] synthase II: NT01EI_2367.
22) 3-Oxotetradecanoyl-[acp] => (3R)-3-Hydroxytetradecanoyl-[acyl-carrier protein]. (3R)-3-Hydroxytetradecanoyl-[acyl-carrier protein] + NADP+ <=> 3-Oxotetradecanoyl-[acp] + NADPH + H+ (R04566, EC 1.1.1.100). Catalysed by 3-oxoacyl-[acyl-carrier protein] reductase: NT01EI_2369, NT01EI_2713.
23) (3R)-3-Hydroxytetradecanoyl-[acyl-carrier protein] => trans-Tetradec-2-enoyl-[acp]. (3R)-3-Hydroxytetradecanoyl-[acyl-carrier protein] <=> trans-Tetradec-2-enoyl-[acp] + H2O (R04568, EC 4.2.1.59). Catalysed by 3-hydroxyacyl-[acyl-carrier protein] dehydratase / trans-2-decenoyl-[acyl-carrier protein] isomerase: NT01EI_1388; 3-hydroxyacyl-[acyl-carrier-protein] dehydratase: NT01EI_0849.
24) trans-Tetradec-2-enoyl-[acp] => Tetradecanoyl-[acp]. Tetradecanoyl-[acp] + NAD+ <=> trans-Tetradec-2-enoyl-[acp] + NADH + H+ (R04966, EC 1.3.1.9). Catalysed by enoyl-[acyl-carrier protein] reductase / trans-2-enoyl-CoA reductase (NAD+): NT01EI_1823.
25) Tetradecanoyl-[acp] + Malonyl-[acyl-carrier protein] => 3-Oxohexadecanoyl-[acp]. Tetradecanoyl-[acp] + Malonyl-[acyl-carrier protein] <=> 3-Oxohexadecanoyl-[acp] + CO2 + Acyl-carrier protein (R04968, EC 2.3.1.179, 2.3.1.41). Catalysed by 3-oxoacyl-[acyl-carrier-protein] synthase I: NT01EI_2727; 3-oxoacyl-[acyl-carrier-protein] synthase II: NT01EI_2367.
26) 3-Oxohexadecanoyl-[acp] => (3R)-3-Hydroxypalmitoyl-[acyl-carrier protein]. (3R)-3-Hydroxypalmitoyl-[acyl-carrier protein] + NADP+ <=> 3-Oxohexadecanoyl-[acp] + NADPH + H+ (R04543, EC 1.1.1.100). Catalysed by 3-oxoacyl-[acyl-carrier protein] reductase: NT01EI_2369, NT01EI_2713.
27) (3R)-3-Hydroxypalmitoyl-[acyl-carrier protein] => trans-Hexadec-2-enoyl-[acp]. (3R)-3-Hydroxypalmitoyl-[acyl-carrier protein] <=> trans-Hexadec-2-enoyl-[acp] + H2O (R04544, EC 4.2.1.59). Catalysed by 3-hydroxyacyl-[acyl-carrier protein] dehydratase / trans-2-decenoyl-[acyl-carrier protein] isomerase: NT01EI_1388; 3-hydroxyacyl-[acyl-carrier-protein] dehydratase: NT01EI_0849.
28) trans-Hexadec-2-enoyl-[acp] => Hexadecanoyl-[acp]. Hexadecanoyl-[acp] + NAD+ <=> trans-Hexadec-2-enoyl-[acp] + NADH + H+ (R04969, EC 1.3.1.9). Catalysed by enoyl-[acyl-carrier protein] reductase / trans-2-enoyl-CoA reductase (NAD+): NT01EI_1823.

Reaction sequence 2 (genes listed for only part of it)
1) Acetyl-CoA => Malonyl-CoA. ATP + Acetyl-CoA + HCO3- <=> ADP + Orthophosphate + Malonyl-CoA (R00742, EC 6.4.1.2). Catalysed by acetyl-CoA carboxylase, biotin carboxylase subunit: NT01EI_3501; acetyl-CoA carboxylase carboxyl transferase subunit alpha: NT01EI_0855; acetyl-CoA carboxylase carboxyl transferase subunit beta: NT01EI_2718; acetyl-CoA carboxylase biotin carboxyl carrier protein: NT01EI_3500.
2) Malonyl-CoA => Malonyl-[acyl-carrier protein]. Malonyl-CoA + Acyl-carrier protein <=> CoA + Malonyl-[acyl-carrier protein] (R01626, EC 2.3.1.39). Catalysed by [acyl-carrier-protein] S-malonyltransferase: NT01EI_2370.
3) From the substrate of step 1: Acetyl-CoA => Acetyl-[acyl-carrier protein]. Reaction R01624. No gene is listed for this step.
4) Acetyl-[acyl-carrier protein] + Malonyl-[acyl-carrier protein] => Acetoacetyl-[acp]. Reaction R04355 (NT01EI_2727, NT01EI_2367), as in step 1 of reaction sequence 1.
Alternative to steps 3-4: Acetyl-CoA + Malonyl-[acyl-carrier protein] => Acetoacetyl-[acp]. Acetyl-CoA + Malonyl-[acyl-carrier protein] <=> Acetoacetyl-[acp] + CoA + CO2 (R10707, EC 2.3.1.180). Catalysed by 3-oxoacyl-[acyl-carrier-protein] synthase III: NT01EI_2371.

Further reactions
3-Oxohexanoyl-CoA <=> Butanoyl-CoA + Acetyl-CoA. Acetyl-CoA + Butanoyl-CoA <=> CoA + 3-Oxohexanoyl-CoA (R01177, EC 2.3.1.9). Catalysed by acetyl-CoA C-acetyltransferase: NT01EI_2209.
Acetoacetyl-CoA <=> Acetyl-CoA. 2 Acetyl-CoA <=> CoA + Acetoacetyl-CoA (R00238, EC 2.3.1.9). Catalysed by acetyl-CoA C-acetyltransferase: NT01EI_2209.
Hexadecanoic acid => Palmitoyl-CoA. ATP + Hexadecanoic acid + CoA <=> AMP + Palmitoyl-CoA + Diphosphate (R01280, EC 6.2.1.3). Catalysed by long-chain-fatty-acid---CoA ligase: NT01EI_0722, NT01EI_1619.
Hexadecanoyl-[acp] => 3-Oxostearoyl-[acp]. Hexadecanoyl-[acp] + Malonyl-[acyl-carrier protein] <=> 3-Oxostearoyl-[acp] + Acyl-carrier protein + CO2 (R07762, EC 2.3.1.179, 2.3.1.41). Catalysed by 3-oxoacyl-[acyl-carrier-protein] synthase I: NT01EI_2727; 3-oxoacyl-[acyl-carrier-protein] synthase II: NT01EI_2367.
3-Oxostearoyl-[acp] => (3R)-3-Hydroxyoctadecanoyl-[acyl-carrier protein]. 3-Oxostearoyl-[acp] + NADPH + H+ <=> (3R)-3-Hydroxyoctadecanoyl-[acyl-carrier protein] + NADP+ (R07763, EC 1.1.1.100). Catalysed by 3-oxoacyl-[acyl-carrier protein] reductase: NT01EI_2369, NT01EI_2713.
(3R)-3-Hydroxyoctadecanoyl-[acyl-carrier protein] => (2E)-Octadecenoyl-[acp]. (3R)-3-Hydroxyoctadecanoyl-[acyl-carrier protein] <=> (2E)-Octadecenoyl-[acp] + H2O (R07764, EC 2.3.1.-, 4.2.1.-). Catalysed by 3-hydroxyacyl-[acyl-carrier-protein] dehydratase: NT01EI_0849.

The pathway described above: Fatty acid metabolism - Edwardsiella ictaluri
KEGG pathway eic01212
Class: Pathway map

Modules complete in this genome
beta-Oxidation, acyl-CoA synthesis (M00086)
Fatty acid biosynthesis, initiation (M00082)
Fatty acid biosynthesis, elongation (M00083)

Related pathways
Citrate cycle (TCA cycle)
